GCF_001718795.1 (allons42/eBiota): ATP-driven transport
Organism: an organism or community that the file does not name
4 reactions and 14 genes.
The model file names no subsystems; reactions are grouped by the subsystem or pathway that their identifiers have in BiGG, VMH, KEGG or MetaCyc, so a group may be only a fragment of its pathway.

reaction | equation | compartment | EC | gene rule | PMID
L-arginine transport via ABC system | ATP [cytosol] + H2O [cytosol] + L-Arginine [extracellular space] => ADP [cytosol] + L-Arginine [cytosol] + H+ [cytosol] + Phosphate [cytosol] | several | 3.6.3.21 | WP_083253075.1 or (WP_040139243.1 and WP_040141364.1 and WP_040141366.1 and WP_069241988.1) | -
L-lysine transport via ABC system | ATP [cytosol] + H2O [cytosol] + L-Lysine [extracellular space] => ADP [cytosol] + H+ [cytosol] + L-Lysine [cytosol] + Phosphate [cytosol] | several | 3.6.3.21 | WP_040139243.1 and WP_040141364.1 and WP_040141366.1 and WP_069241988.1 | -
Raffinose transport via ABC system (import) | ATP [cytosol] + H2O [cytosol] + Raffinose [extracellular space] => ADP [cytosol] + H+ [cytosol] + Phosphate [cytosol] + Raffinose [cytosol] | several | - | WP_040141706.1 | -
L-threonine transport via ABC system | ATP [cytosol] + H2O [cytosol] + L-Threonine [extracellular space] => ADP [cytosol] + H+ [cytosol] + Phosphate [cytosol] + L-Threonine [cytosol] | several | - | (WP_012492822.1 and WP_040141511.1 and WP_040142752.1 and WP_069240929.1) or (WP_040140689.1 and WP_040140691.1 and WP_069242170.1 and WP_069243253.1) | -

Genes: WP_083253075.1, WP_040139243.1, WP_040141364.1, WP_040141366.1, WP_069241988.1, WP_040141706.1, WP_012492822.1, WP_040141511.1, WP_040142752.1, WP_069240929.1, WP_040140689.1, WP_040140691.1, WP_069242170.1, WP_069243253.1